One subsystem of Path2Models BMID000000142720, a genome-scale metabolic model of Candidatus Carsonella ruddii HC isolate Thao2000: 1 reaction and 1 gene.
The model assigns no subsystems; reactions are grouped by the KEGG pathway of their KEGG reaction, so a group may be only a fragment of its pathway. Arrows are two-way because the pipeline did not curate directions.

1. pyruvate:pyruvate acetaldehydetransferase (decarboxylating), EC 2.2.1.6, 4.1.3.18
   H(+) + 2 pyruvate ⇌ CO(2) + 2-acetyllactate  (intracellular)
   Genes: A353_RS00765

Subsystem: Butanoate metabolism